ipbe_liver_stanway2019 (maureencarey/paradigm): Terpenoid backbone biosynthesis
Organism: an organism or community that the file does not name
14 reactions and 5 genes.

1. Dimethylallyl-diphosphate:isopentenyl-diphosphate dimethylallyltranstransferase (R01658_c), EC 2.5.1.1
   Isopentenyl diphosphate + Dimethylallyl diphosphate <-> Diphosphate + Geranyl diphosphate  (cytosol)
   Genes: PBANKA_0919800

2. Geranyl-diphosphate:isopentenyl-diphosphate geranyltrans-transferase (R02003_c), EC 2.5.1.10
   Isopentenyl diphosphate + Geranyl diphosphate <-> Diphosphate + trans,trans-Farnesyl diphosphate  (cytosol)
   Genes: PBANKA_0919800

3. (2E,6E)-farnesyl-diphosphate:isopentenyl-diphosphate cistransferase (adding 8 isopentenyl units) (R06447_c), EC 2.5.1.31
   8 Isopentenyl diphosphate + trans,trans-Farnesyl diphosphate <-> 8 Diphosphate + di-trans,poly-cis-Undecaprenyl diphosphate  (cytosol)
   Genes: PBANKA_0704200

4. (2E,6E)-farnesyl-diphosphate:isopentenyl-diphosphate farnesyltranstransferase (adding 4 isopentenyl units) (R09247_c), EC 2.5.1.30
   4 Isopentenyl diphosphate + trans,trans-Farnesyl diphosphate <-> 4 Diphosphate + all-trans-Heptaprenyl diphosphate  (cytosol)
   Genes: PBANKA_0300800

5. (2E,6E)-farnesyl-diphosphate:isopentenyl-diphosphate farnesyltranstransferase (adding 7 isopentenyl units) (R09249_c), EC 2.5.1.91
   7 Isopentenyl diphosphate + trans,trans-Farnesyl diphosphate <-> 7 Diphosphate + all-trans-Decaprenyl diphosphate  (cytosol)
   Genes: PBANKA_0300800

6. trans,trans-Farnesyl-diphosphate:isopentenyl-diphosphate farnesyltranstransferase (R02061_c), EC 2.5.1.29
   Isopentenyl diphosphate + trans,trans-Farnesyl diphosphate <-> Diphosphate + Geranylgeranyl diphosphate  (cytosol)
   Genes: PBANKA_0919800

7. geranylgeranyl-diphosphate:isopentenyl-diphosphate cistransferase (adding 7 isopentenyl units) (R09730_c), EC 2.5.1.89
   7 Isopentenyl diphosphate + Geranylgeranyl diphosphate -> 7 Diphosphate + tritrans,heptacis-Undecaprenyl diphosphate  (cytosol)
   Genes: PBANKA_0704200

8. farnesyl-diphosphate:protein-cysteine farnesyltransferase (R09844_c), EC 2.5.1.58
   trans,trans-Farnesyl diphosphate + Protein-cysteine <-> Diphosphate + S-Farnesyl protein  (cytosol)
   Genes: PBANKA_0901600

9. (2E,6E)-farnesyl-diphosphate:isopentenyl-diphosphate farnesyltranstransferase (adding 5 isopentenyl units) (R09248_c), EC 2.5.1.90
   5 Isopentenyl diphosphate + trans,trans-Farnesyl diphosphate <-> 5 Diphosphate + all-trans-Octaprenyl diphosphate  (cytosol)
   Genes: PBANKA_0300800

10. Z-farnesyl diphosphate synthase (R08528_c), EC 2.5.1.68
   Isopentenyl diphosphate + Geranyl diphosphate <-> Diphosphate + 2-cis,6-trans-Farnesyl diphosphate  (cytosol)
   Genes: PBANKA_0704200

11. (E)-4-hydroxy-3-methylbut-2-en-1-yl-diphosphate:oxidized flavodoxin oxidoreductase (R10859_a), EC 1.17.7.3
   H2O + 1-Hydroxy-2-methyl-2-butenyl 4-diphosphate + Oxidized flavodoxin + [4Fe-4S] iron-sulfur cluster <-> 2-C-Methyl-D-erythritol 2,4-cyclodiphosphate + Reduced flavodoxin + [2Fe-2S] iron-sulfur cluster + 2 Fe2+  (apicoplast)
   Genes: PBANKA_0507000

12. (2E,6E)-farnesyl-diphosphate:isopentenyl-diphosphate farnesyltranstransferase (adding 4 isopentenyl units) (R09247_m), EC 2.5.1.30
   trans,trans-Farnesyl diphosphate + 4 Isopentenyl diphosphate <-> 4 Diphosphate + all-trans-Heptaprenyl diphosphate  (mitochondria)
   Genes: PBANKA_0300800

13. (2E,6E)-farnesyl-diphosphate:isopentenyl-diphosphate farnesyltranstransferase (adding 7 isopentenyl units) (R09249_m), EC 2.5.1.91
   trans,trans-Farnesyl diphosphate + 7 Isopentenyl diphosphate <-> 7 Diphosphate + all-trans-Decaprenyl diphosphate  (mitochondria)
   Genes: PBANKA_0300800

14. (2E,6E)-farnesyl-diphosphate:isopentenyl-diphosphate farnesyltranstransferase (adding 5 isopentenyl units) (R09248_m), EC 2.5.1.90
   trans,trans-Farnesyl diphosphate + 5 Isopentenyl diphosphate <-> 5 Diphosphate + all-trans-Octaprenyl diphosphate  (mitochondria)
   Genes: PBANKA_0300800

Genes: PBANKA_0919800, PBANKA_0704200, PBANKA_0300800, PBANKA_0901600, PBANKA_0507000